Reactions with no subsystem in [Clostridium] saccharolyticum 2 (metagenomic species pangenome msp_0308) (part 2 of 3)
Subsystem of Gut microbiome atlas model msp_0308, a genome-scale metabolic model of [Clostridium] saccharolyticum 2 (metagenomic species pangenome msp_0308). It holds 474 reactions.

151. Lysophospholipase L1 (2-acylglycerophosphotidate, n-C12:0) (periplasm) (rxn08796), EC 3.1.1.5
   H2O + 1-dodecanoyl-sn-glycerol 3-phosphate -> H+ + Glycerol-3-phosphate + ddca  (cytosol)

152. fatty-acid-CoA ligase (dodecanoate transport via vectoral Co-A coupling) (rxn08449), EC 6.2.1.3
   ATP + CoA + H+ + ddca -> PPi + AMP + Lauroyl-CoA  (cytosol)

153. Glycerone phosphate phosphohydrolase (alkaline optimum) (rxn00743), EC 3.1.3.1
   H2O + Glycerone-phosphate -> Phosphate + H+ + Glycerone  (cytosol)

154. Dethiobiotin:sulfur sulfurtransferase (rxn00796), EC 2.8.1.6
   2 S + Dethiobiotin -> BIOT + H2S  (cytosol)

155. Biotin:apo-[acetyl-CoA:carbondioxide ligase (ADP-forming)] ligase (rxn06726), EC 6.3.4.15
   ATP + H+ + BIOT + Apo-[acetyl-CoA carboxylase] -> PPi + AMP + Holo-[acetyl-CoA carboxylase]  (cytosol)

156. protein N6-(octanoyl)lysine:sulfur sulfurtransferase (rxn07581), EC 2.8.1.8
   2 S-Adenosyl-L-methionine + 2 H2S + Protein N6-(octanoyl)lysine -> 2 L-Methionine + 2 5'-Deoxyadenosine + Protein N6-(lipoyl)lysine  (cytosol)

157. Formate acetyltransferase-glycine (rxn06768), EC 1.97.1.4
   S-Adenosyl-L-methionine + Dihydroflavodoxin + [Formate C-acetyltransferase]-glycine <-> L-Methionine + 5'-Deoxyadenosine + Flavodoxin semiquinone + [Formate C-acetyltransferase]-glycin-2-yl radical  (cytosol)

158. L-methionine:thioredoxin-disulfide S-oxidoreductase (rxn07437), EC 1.8.4.11, 1.8.4.13
   H2O + L-Methionine + trdox <-> trdrd + L-Methionine (S)-S-oxide  (cytosol)

159. APSPTi (rxn05256), EC 1.8.4.10
   APS + trdrd -> AMP + Sulfite + trdox  (cytosol)

160. peptide-L-methionine:thioredoxin-disulfide S-oxidoreductase (rxn06595), EC 1.8.4.11
   H2O + trdox + Peptide-L-methionine <-> trdrd + Peptide-L-methionine (S)-S-oxide  (cytosol)

161. cysteine synthase (Thiosulfate) (rxn05733), EC 4.2.99.8, 2.5.1.47, 2.5.1.49
   H2S2O3 + O-Acetyl-L-serine + trdrd -> Acetate + Sulfite + L-Cysteine + trdox  (cytosol)

162. thiazole phosphate synthesis (xylulose 5-phosphate), yeast-specific (rxn09631)
   Glycine + H+ + L-Cysteine + D-Xylulose5-phosphate + O-Acetyl-L-homoserine -> 3 H2O + CO2 + NH3 + Pyruvate + Acetate + GABA + 4-Methyl-5--2-phosphoethyl-thiazole  (cytosol)

163. peptide-methionine:thioredoxin-disulfide S-oxidoreductase (rxn07438), EC 1.8.4.12
   H2O + trdox + Peptide-L-methionine <-> trdrd + Peptide-L-methionine (R)-S-oxide  (cytosol)

164. 2'-Deoxyribonucleoside diphosphate:oxidized-thioredoxin (rxn06641), EC 1.17.4.1
   trdrd + Ribonucleoside diphosphate -> H2O + 2'-Deoxyribonucleoside diphosphate + trdox  (cytosol)

165. acetyl-phosphate methylamine:thioredoxin disulfide (rxn11677), EC 1.21.4.3
   H2O + Methanamine + Acetylphosphate + trdox <-> Phosphate + 2 H+ + Sarcosine + trdrd  (cytosol)

166. 2'-Deoxyribonucleoside triphosphate:oxydized-thioredoxin (rxn06648), EC 1.17.4.2
   Ribonucleoside triphosphate + trdrd -> H2O + 2'-Deoxyribonucleoside triphosphate + trdox  (cytosol)

167. acetyl-phosphate ammonia:thioredoxin disulfide (rxn11676), EC 1.21.4.2
   Phosphate + Glycine + 2 H+ + trdrd -> H2O + NH3 + Acetylphosphate + trdox  (cytosol)

168. acetyl-phosphate trimethylamine:thioredoxin disulfide (rxn11678), EC 1.21.4.4
   Phosphate + 2 H+ + BET + trdrd -> H2O + Acetylphosphate + (CH3)3N + trdox  (cytosol)

169. sn-Glycero-3-phospho-1-inositol glycerophosphohydrolase (rxn00889), EC 3.1.4.44, 3.1.4.46
   H2O + sn-glycero-3-Phospho-1-inositol -> Glycerol-3-phosphate + L-Inositol  (cytosol)

170. 5-Methyltetrahyfrofolate:(acceptor) oxidoreductase (rxn00909), EC 1.5.1.20, 1.7.99.5
   5-10-Methylenetetrahydrofolate + FADH2 <-> FAD + 5-Methyltetrahydrofolate  (cytosol)

171. Phenol sulfate sulfohydrolase (rxn00925), EC 3.1.6.1
   H2O + Arylsulfate -> Sulfate + H+ + Phenol  (cytosol)

172. S-(5-deoxy-D-ribos-5-yl)-L-homocysteine homocysteine-lyase (rxn00955), EC 4.4.1.21
   H2O + S-Ribosylhomocysteine -> D-Ribose + Homocysteine  (cytosol)

173. N-D-ribosylpurine ribohydrolase (rxn01683), EC 3.2.2.1
   H2O + Nebularine <-> D-Ribose + Purine  (cytosol)

174. Purine nucleoside:orthophosphate ribosyltransferase (rxn01684), EC 2.4.2.1
   Phosphate + H+ + Nebularine <-> Purine + Ribose 1-phosphate  (cytosol)

175. Carbamoyl-phosphate:putrescine carbamoyltransferase (rxn01020), EC 2.1.3.6
   Putrescine + Carbamoylphosphate -> Phosphate + 2 H+ + N-Carbamoylputrescine  (cytosol)

176. ATP:cellobiose 6-phosphotransferase (rxn01049), EC 2.7.1.85
   ATP + CELB -> ADP + cellobiose 6-phoshate  (cytosol)

177. 6-Phospho-beta-D-glucosyl-(1,4)-D-gluxose glucohydrolase (rxn00608), EC 3.2.1.86
   H2O + cellobiose 6-phoshate -> D-Glucose + D-glucose-6-phosphate  (cytosol)

178. Amylomaltase (maltohexaose) (rxn08129), EC 2.4.1.25
   Maltose + Maltohexaose <-> D-Glucose + Maltoheptaose  (cytosol)

179. Glucokinase (rxn09502), EC 2.7.1.2
   ATP + D-Glucose -> ADP + beta-D-Glucose 6-phosphate  (cytosol)

180. beta-glucosidase (methyl-alpha-D-glucoside) (rxn09978), EC 3.2.1.21
   H2O + alpha-Methyl-D-glucoside <-> D-Glucose + Methanol  (cytosol)

181. beta-glucosidase (rxn09979), EC 3.2.1.21
   H2O + beta-Methylglucoside <-> D-Glucose + Methanol  (cytosol)

182. Protein-L-glutamate-O4-methyl-ester acylhydrolase (rxn06196), EC 3.1.1.61
   H2O + Protein glutamate methyl ester <-> H+ + Methanol + Protein glutamate  (cytosol)

183. S-Adenosyl-L-methionine:protein-L-glutamate O-methyltransferase (rxn06195), EC 2.1.1.80
   S-Adenosyl-L-methionine + Protein glutamate -> S-Adenosyl-homocysteine + Protein glutamate methyl ester  (cytosol)

184. rxn11511, EC 3.5.-.-
   H2O + Fructoselysine 6-phosphate <-> L-Lysine + D-glucose-6-phosphate  (cytosol)

185. Lysyl-tRNA synthetase (rxn08857), EC 6.1.1.6
   ATP + L-Lysine + H+ + tRNA(Lys) -> PPi + AMP + L-Lysine-tRNA (Lys)  (cytosol)

186. Lactose 6-phosphate galactohydrolase (rxn01228), EC 3.2.1.23
   H2O + Lactose-6-phosphate -> Phosphate + H+ + LACT  (cytosol)

187. Lactose galactohydrolase (rxn00816), EC 3.2.1.108, 3.2.1.23
   H2O + LACT -> D-Glucose + Galactose  (cytosol)

188. aldose-1-epimerase (rxn08582), EC 5.1.3.3
   beta D-Galactose <-> Galactose  (cytosol)

189. butanoate:NAD+ delta2-oxidoreductase (rxn01237), EC 1.3.1.31
   NADH + H+ + 2-Butenoate -> NAD + Butyrate  (cytosol)

190. succinyl-CoA:3-hydroxy-3-methylglutarate CoA-transferase (rxn01503), EC 2.8.3.13
   Succinyl-CoA + Meglutol <-> Succinate + HMG-CoA  (cytosol)

191. Pyrimidine-5'-nucleotide phosphoribo(deoxyribo)hydrolase (rxn01562), EC 3.2.2.10
   H2O + Pyrimidine 5'-nucleotide -> 3 H+ + ribose-5-phosphate + Pyrimidine  (cytosol)

192. N-D-Ribosylpyrimidine ribohydrolase (rxn01563), EC 3.2.2.8
   H2O + N-D-Ribosylpyrimidine -> H+ + D-Ribose + Pyrimidine  (cytosol)

193. ATP:streptomycin 3''-adenylyltransferase (rxn01594), EC 2.7.7.47
   ATP + Streptomycin -> PPi + 3''-Adenylylstreptomycin  (cytosol)

194. Shikimate:NADP+ 5-oxidoreductase (rxn01741), EC 1.1.1.25
   NADPH + H+ + 5-Dehydroshikimate -> NADP + Shikimate  (cytosol)

195. L-Arabinono-1,5-lactone lactonohydrolase (rxn01829), EC 3.1.1.17
   H2O + L-Arabinono-1,5-lactone -> H+ + L-Arabinonate  (cytosol)

196. 2-Acyl-sn-glycero-3-phosphocholine acylhydrolase (rxn01982), EC 3.1.1.5
   H2O + 3-Lysolecithin -> Carboxylic acid + H+ + Glycerophosphocholine  (cytosol)

197. (R)-10-Hydroxystearate 10-hydro-lyase (rxn02023), EC 4.2.1.53
   H2O + Oleate -> (R)-10-Hydroxystearate  (cytosol)

198. D-O-Phosphoserine phosphohydrolase (rxn02046), EC 3.1.3.3
   H2O + D-O-Phosphoserine -> Phosphate + H+ + D-Serine  (cytosol)

199. 2-Propyn-1-al:NAD+ oxidoreductase (rxn02106), EC 1.2.1.3
   H2O + NAD + 2-Propyn-1-al -> NADH + 2 H+ + Propynoate  (cytosol)

200. dTDPglucose 4-epimerase (rxn02138), EC 5.1.3.2
   dTDPglucose <-> dTDP-galactose  (cytosol)

201. 2-Acetolactate methylmutase (rxn02187), EC 5.4.99.3, 1.1.1.86
   2-Oxo-3-hydroxyisovalerate -> ALCTT  (cytosol)

202. (2R,3S)-2,3-dimethylmalate hydro-lyase (dimethylmaleate-forming) (rxn02203), EC 4.2.1.85
   (2R,3S)-2,3-Dimethylmalate <-> H2O + Dimethylmaleic acid  (cytosol)

203. 2,5-Dihydroxypyridine:oxygen 5,6-oxidoreductase (rxn02293), EC 1.13.11.9
   H2O + O2 + 2,5-Dihydroxypyridine -> Formate + 2 H+ + Maleamate  (cytosol)

204. Formyl-L-methionyl peptide amidohydrolase (rxn06947), EC 3.5.1.88
   H2O + Formyl-L-methionyl peptide <-> Formate + H+ + Methionyl peptide  (cytosol)

205. 3',5'-Cyclic-nucleotide 5'-nucleotidohydrolase (rxn02334), EC 3.1.4.17
   H2O + 3',5'-Cyclic nucleotide -> Nucleoside 5'-phosphate  (cytosol)

206. Galactosylglycerol galactohydrolase (rxn02581), EC 3.2.1.23
   H2O + Galactosylglycerol -> Glycerol + Galactose  (cytosol)

207. (S,S)-Butane-2,3-diol:NAD+ oxidoreductase (rxn02632), EC 1.1.1.76
   NAD + (S,S)-2,3-Butanediol <-> NADH + H+ + (S)-Acetoin  (cytosol)

208. ATP:sedoheptulose 7-phosphate (rxn02703), EC 2.7.1.14
   ATP + Volemulose -> ADP + Sedoheptulose 1-phosphate  (cytosol)

209. Digalactosylceramide galactohydrolase (rxn02822), EC 3.2.1.22
   H2O + Digalactosylceramide -> Galactose + Cerebroside  (cytosol)

210. N-Acetylmuramoyl-Ala amidohydrolase (rxn02875), EC 3.5.1.28
   H2O + N-Acetylmuramoyl-Ala <-> L-Alanine + N-Acetyl-D-muramoate  (cytosol)

211. g-glutamyltransferase (rxn09521), EC 2.3.2.2
   L-Alanine + GSH <-> Cys-Gly + 5-L-Glutamyl-L-alanine  (cytosol)

212. N-Acetylmuramoyl-Ala amidohydrolase (rxn14346), EC 3.5.1.28
   H2O + N-Acetylmuramoyl-Ala <-> L-Alanine + N-Acetylmuramate  (cytosol)

213. Trihexosylceramide N-acetylhexosaminohydrolase (rxn02922), EC 3.2.1.52
   H2O + Globoside -> N-Acetyl-D-chondrosamine + Trihexosylceramide  (cytosol)

214. 3-Phospho-D-erythronate hydro-lyase (rxn02936), EC 4.2.1.11
   3-Phospho-D-erythronate <-> H2O + Phosphoenol-4-deoxy-3-tetrulosonate  (cytosol)

215. (S)-4-Amino-5-oxopentanoate:NADP+ 5-oxidoreductase (rxn02990), EC 1.2.1.41
   NADP + Phosphate + L-Glutamate1-semialdehyde <-> NADPH + L-Glutamyl 1-phosphate  (cytosol)

216. Androstan-3alpha,17beta-diol:NAD+ oxidoreductase (rxn03008), EC 1.1.1.53
   NADH + H+ + Androstanolone -> NAD + Androstan-3alpha,17beta-diol  (cytosol)

217. Glycodeoxycholate amidohydrolase (rxn03094), EC 3.5.1.24
   H2O + Glycodeoxycholate <-> Glycine + Deoxycholate  (cytosol)

218. aminopeptidase (pro-gly) (rxn08133), EC 3.4.11.2
   H2O + L-Prolinylglycine <-> Glycine + L-Proline  (cytosol)

219. glycine-cleavage complex (lipoamide), mitochondrial (rxn09499), EC 1.4.4.2
   Glycine + H+ + Lipoamide <-> CO2 + S-aminomethyldihydrolipoamide  (cytosol)

220. proline oxidase (rxn13741), EC 1.5.1.2
   L-Proline + Ubiquinone-8 -> H+ + 1-Pyrroline-5-carboxylate + Ubiquinol-8  (cytosol)

221. Taurodeoxycholate amidohydrolase (rxn03095), EC 3.5.1.24
   H2O + Taurodeoxycholate <-> Taurine + Deoxycholate  (cytosol)

222. 1-(1-Alkenyl)-sn-glycero-3-phosphocholine acylhydrolase (rxn03102), EC 3.1.1.5
   H2O + 1-Alkenylglycerophosphocholine -> H+ + Glycerophosphocholine + Alkenate  (cytosol)

223. UDPgalactose:beta-D-galactosyl-1,4-N-acetyl-D-glucosamine (rxn03123), EC 2.4.1.87
   UDP-galactose + N-Acetyllactosamine <-> UDP + alpha-D-Galactosyl-1,3-beta-D-galactosyl-1,4-N-acetyl-D-glucosamine  (cytosol)

224. UDPgalactose:beta-D-galactosyl-beta-1,4-N-acetyl-D-glucosaminyl- (rxn03158), EC 2.4.1.87
   UDP-galactose + beta-D-Galactosyl-beta-1,4-N-acetyl-D-glucosaminylglycopeptide <-> UDP + alpha-D-Galactosyl-1,3-D-galactosylbeta-1,4-N-acetyglucosaminyl- glycopeptide  (cytosol)

225. ATP:L-methione S-adenosyltransferase (rxn03264), EC 2.5.1.6
   H2O + ATP + Selenomethionine <-> Phosphate + PPi + Se-Adenosylselenomethionine  (cytosol)

226. dTDP-6-deoxy-L-mannose:NADP+ 4-oxidoreductase (rxn03269), EC 1.1.1.133
   NADPH + H+ + GDP-4-oxo-L-rhamnose -> NADP + GDP-L-rhamnose  (cytosol)

227. rxn03282, EC 1.1.1.1
   NAD + 5beta-Cholestane-3alpha,7alpha,26-triol <-> NADH + H+ + 3alpha,7alpha-Dihydroxy-5beta-cholestan-26-al  (cytosol)

228. 3alpha,7alpha-Dihydroxy-5beta-cholestan-26-al:NAD+ oxidoreductase (rxn03106), EC 1.2.1.3
   H2O + NAD + 3alpha,7alpha-Dihydroxy-5beta-cholestan-26-al -> NADH + 2 H+ + 3alpha,7alpha-Dihydroxy-5beta-cholestanate  (cytosol)

229. Selenocystathionine Lysteine-lyase (deaminating) (rxn03374), EC 4.4.1.1
   H2O + Selenocystathionine <-> NH3 + 2-Oxobutyrate + Selenocysteine  (cytosol)

230. Se-Adenosylselenohomocysteine hydrolase (rxn03378), EC 3.3.1.1
   H2O + Se-Adenosylselenohomocysteine <-> Adenosine + Selenohomocysteine  (cytosol)

231. Undecaprenyl-diphospho-N-acetylmuramoyl-(N-acetylglucosamine)- (rxn03409), EC 6.3.1.2
   ATP + NH3 + Undecaprenyl-diphospho-N-acetylmuramoyl--N-acetylglucosamine-L-ala-D-glu-meso-2-6-diaminopimeloyl-D-ala-D-ala -> ADP + Phosphate + H+ + Undecaprenyl-diphospho-N-acetylmuramoyl-(N-acetylglucosamine)-L-alanyl-D-glutaminyl-meso-2,6-diaminopimeloyl-D-alanyl-D-alanine  (cytosol)

232. Gal-beta1->3GalNAc-beta1->4Gal-beta1->4Glc-beta1->1'Cer (rxn03462), EC 3.2.1.23
   H2O + GA1 -> Galactose + GA2  (cytosol)

233. beta-D-Galactosyl-1,4-beta-D-glucosylceramide (rxn02495), EC 3.2.1.52
   H2O + GA2 -> N-Acetyl-D-chondrosamine + LacCer  (cytosol)

234. rxn03548, EC 1.1.1.1
   trans-3-Chloro-2-propene-1-ol -> 2 H+ + 3-Chloroallyl aldehyde  (cytosol)

235. ADPglucose:sn-glycerol-3-phosphate 2-beta-D-glucosyltransferase (rxn03553), EC 1.2.1.3
   H2O + 3-Chloroallyl aldehyde -> 3 H+ + cis-3-Chloroacrylic acid  (cytosol)

236. rxn03549, EC 1.1.1.1
   cis-3-Chloro-2-propene-1-ol -> 2 H+ + 3-Chloroallyl aldehyde  (cytosol)

237. 2-Hydroxy-5-methyl-cis,cis-muconic semialdehyde formylhydrolase (rxn03608), EC 3.7.1.9
   H2O + 2-Hydroxy-5-methyl-cis,cis-muconic semialdehyde -> Formate + H+ + 2-Oxohex-trans-4-enoate  (cytosol)

238. trans-hexaprenyltranstransferase (rxn03891), EC 2.5.1.30
   Isopentenyldiphosphate + all-trans-Hexaprenyl diphosphate -> PPi + all-trans-Heptaprenyl diphosphate  (cytosol)

239. (R)-2-Hydroxyacid:NADP+ oxidoreductase (rxn03964), EC 1.1.1.272
   NADP + (S)-3-Sulfolactate <-> NADPH + H+ + 3-Sulfopyruvate  (cytosol)

240. nitric oxide, NADPH2:oxygen oxidoreductase (rxn03991), EC 1.14.12.17
   NADPH + 2 O2 + 2 NO -> NADP + H+ + 2 Nitrate  (cytosol)

241. L-iditol:NAD+ 2-oxidoreductase (rxn04943), EC 1.1.1.14
   NADH + H+ + L-Sorbose -> NAD + L-Iditol  (cytosol)

242. di-trans,poly-cis-decaprenyl-diphosphate:isopentenyl-diphosphate (rxn05030), EC 2.5.1.31
   Isopentenyldiphosphate + all trans Decaprenyl diphosphate -> PPi + Bactoprenyl diphosphate  (cytosol)

243. murein polymerizing transglycosylase 2 (three linked units) (rxn08958)
   Undecaprenyl-diphospho-N-acetylmuramoyl--N-acetylglucosamine-L-ala-D-glu-meso-2-6-diaminopimeloyl-D-ala-D-ala + two linked disacharide pentapeptide murein units (uncrosslinked, middle of chain) <-> Bactoprenyl diphosphate + three linked disacharide pentapeptide murein units (uncrosslinked, middle of chain)  (cytosol)

244. murein crosslinking transpeptidase 1A:(A2pm->D-ala) (periplasm) (rxn08889)
   three linked disacharide pentapeptide murein units (uncrosslinked, middle of chain) <-> 2 D-Alanine + three disacharide linked murein units (pentapeptide crosslinked tetrapeptide (A2pm->D-ala) tetrapeptide corsslinked tetrapeptide (A2pm->D-ala)) (middle of chain)  (cytosol)

245. murein D,D-carboxypeptidase (murein5px4p) (periplasm) (rxn08890), EC 3.4.16.4
   H2O + two disacharide linked murein units, pentapeptide crosslinked tetrapeptide (A2pm->D-ala) (middle of chain) <-> D-Alanine + two disacharide linked murein units, tetrapeptide corsslinked tetrapeptide (A2pm->D-ala) (middle of chain)  (cytosol)

246. murein D,D-carboxypeptidase (murein5px4px4p) (periplasm) (rxn08891), EC 3.4.16.4
   H2O + three disacharide linked murein units (pentapeptide crosslinked tetrapeptide (A2pm->D-ala) tetrapeptide corsslinked tetrapeptide (A2pm->D-ala)) (middle of chain) <-> D-Alanine + three disacharide linked murein units (tetrapeptide crosslinked tetrapeptide (A2pm->D-ala) & tetrapeptide corsslinked tetrapeptide (A2pm->D-ala)) (middle of chain)  (cytosol)

247. murein D,D-carboxypeptidase (murein5p5p) (periplasm) (rxn08892), EC 3.4.16.4
   H2O + two linked disacharide pentapeptide murein units (uncrosslinked, middle of chain) <-> D-Alanine + two linked disacharide pentapeptide and tetrapeptide murein units (uncrosslinked, middle of chain)  (cytosol)

248. murein D,D-carboxypeptidase (murein5p4p) (periplasm) (rxn08893), EC 3.4.16.4
   H2O + two linked disacharide pentapeptide and tetrapeptide murein units (uncrosslinked, middle of chain) <-> D-Alanine + two linked disacharide tetrapeptide murein units (uncrosslinked, middle of chain)  (cytosol)

249. murein D,D-carboxypeptidase (murein5p3p) (periplasm) (rxn08894), EC 3.4.16.4
   H2O + two linked disacharide pentapeptide and tripeptide murein units (uncrosslinked, middle of chain) <-> D-Alanine + two linked disacharide tetrapeptide and tripeptide murein units (uncrosslinked, middle of chain)  (cytosol)

250. murein L,D-carboxypeptidase (murein4p4p) (periplasm) (rxn08927), EC 3.4.17.13
   H2O + two linked disacharide tetrapeptide murein units (uncrosslinked, middle of chain) <-> D-Alanine + two linked disacharide tetrapeptide and tripeptide murein units (uncrosslinked, middle of chain)  (cytosol)

251. murein L,D-carboxypeptidase (murein4p3p) (periplasm) (rxn08929), EC 3.4.17.13
   H2O + two linked disacharide tetrapeptide and tripeptide murein units (uncrosslinked, middle of chain) <-> D-Alanine + two linked disacharide tripeptide murein units (uncrosslinked, middle of chain)  (cytosol)

252. murein D,D-endopeptidase (murein5px4p) (periplasm) (rxn08897)
   H2O + two disacharide linked murein units, pentapeptide crosslinked tetrapeptide (A2pm->D-ala) (middle of chain) <-> two linked disacharide pentapeptide and tetrapeptide murein units (uncrosslinked, middle of chain)  (cytosol)

253. 5'-ribonucleotide phosphohydrolase (rxn05050), EC 3.1.3.5
   H2O + 5'-Ribonucleotide -> Phosphate + H+ + Ribonucleoside  (cytosol)

254. S-prenyl-L-cysteine:oxygen oxidoreductase (rxn05089), EC 1.8.3.5
   H2O + O2 + Prenyl-L-cysteine -> H2O2 + L-Cysteine + Prenal  (cytosol)

255. FACOAL140(ISO) (rxn05247), EC 6.2.1.3
   ATP + CoA + H+ + fa1 -> PPi + AMP + fa1coa  (cytosol)

256. FACOAL150(anteiso) (rxn05248), EC 6.2.1.3
   ATP + CoA + H+ + fa4 -> PPi + AMP + fa4coa  (cytosol)

257. FACOAL150(ISO) (rxn05249), EC 6.2.1.3
   ATP + CoA + H+ + fa3 -> PPi + AMP + fa3coa  (cytosol)

258. FACOAL160(ISO) (rxn05250), EC 6.2.1.3
   ATP + CoA + H+ + fa6 -> PPi + AMP + fa6coa  (cytosol)

259. FACOAL170(anteiso) (rxn05251), EC 6.2.1.3
   ATP + CoA + H+ + fa12 -> PPi + AMP + fa12coa  (cytosol)

260. FACOAL170(ISO) (rxn05252), EC 6.2.1.3
   ATP + CoA + H+ + fa11 -> PPi + AMP + fa11coa  (cytosol)

261. Chloride:hydrogen-peroxide oxidoreductase (rxn05762), EC 1.11.1.10
   H2O2 + 2 Cl- + 2 RH <-> 2 H2O + 2 RCl  (cytosol)

262. chloride:hydrogen-peroxide oxidoreductase (rxn13963), EC 1.11.1.10
   H2O2 + Cl- + RH <-> 2 H2O + RCl  (cytosol)

263. rxn05778, EC 1.4.1.1, 1.4.1.2, 1.4.1.3, 1.4.1.4, 1.4.1.5, 1.4.1.7, 1.4.1.8, 1.4.1.9, 1.4.1.10, 1.4.1.12, 1.4.1.15, 1.4.1.19, 1.4.1.20
   NADH + NH3 + 2-Oxo acid -> H2O + NAD + alpha-Amino acid  (cytosol)

264. rxn05779, EC 1.4.1.1, 1.4.1.2, 1.4.1.3, 1.4.1.4, 1.4.1.5, 1.4.1.7, 1.4.1.8, 1.4.1.9, 1.4.1.10, 1.4.1.12, 1.4.1.15, 1.4.1.19, 1.4.1.20
   NADPH + NH3 + 2-Oxo acid -> H2O + NADP + alpha-Amino acid  (cytosol)

265. Acyl-CoA hydrolase (rxn05824), EC 3.1.2.18, 3.1.2.19, 3.1.2.20
   H2O + Acyl-CoA -> CoA + Carboxylic acid + H+  (cytosol)

266. Aldehyde:NAD+ oxidoreductase (rxn05853), EC 1.2.1.3
   H2O + NAD + RCHO -> NADH + Carboxylic acid + 2 H+  (cytosol)

267. Acyl phosphate phosphohydrolase (rxn05854), EC 3.6.1.7
   H2O + Acyl phosphate -> Phosphate + Carboxylic acid + 2 H+  (cytosol)

268. Secondary_alcohol:NAD+ oxidoreductase (rxn05872), EC 1.1.1.1
   NADH + H+ + Ketone -> NAD + Secondary alcohol  (cytosol)

269. Orthophosphoric-monoester phosphohydrolase (alkaline optimum) (rxn05874), EC 3.1.3.1, 3.1.3.2
   H2O + Phosphate monoester -> Phosphate + Alcohol + H+  (cytosol)

270. Dethiobiotin:sulfur sulfurtransferase (rxn05927), EC 2.8.1.6
   2 S-Adenosyl-L-methionine + S + Dethiobiotin -> 2 L-Methionine + BIOT + 2 5'-Deoxyadenosine  (cytosol)

271. 2-Lysophosphatidylcholine acylhydrolase (rxn05962), EC 3.1.1.5
   2 H2O + Lecithin -> 2 Carboxylic acid + 2 H+ + Glycerophosphocholine  (cytosol)

272. triacylglycerol acylhydrolase (rxn05990), EC 3.1.1.3, 3.1.1.34, 3.1.1.79
   H2O + Triglyceride -> Carboxylic acid + H+ + 1,2-Diacyl-sn-glycerol  (cytosol)

273. 1,2-Diacyl-sn-glycerol acylhydrolase (rxn06218), EC 3.1.1.3
   H2O + 1,2-Diacyl-sn-glycerol -> Carboxylic acid + H+ + 2-Glyceride  (cytosol)

274. acyl-[acyl-carrier-protein]:NAD+ oxidoreductase (rxn05994), EC 1.3.1.9
   NADH + H+ + trans-2,3-Dehydroacyl-[acyl-carrier protein] -> NAD + Acyl-[acyl-carrier protein]  (cytosol)

275. NADH:ubiquinone oxidoreductase (rxn06108), EC 1.6.5.3
   NADH + H+ + Q -> NAD + QH2  (cytosol)

276. N -Carbamoyl-D-amino acid amidohydrolase (rxn06123), EC 3.5.1.77
   H2O + H+ + N-Carbamoyl-D-amino acid <-> CO2 + NH3 + D-Amino acid  (cytosol)

277. 1-Haloalkane halidohydrolase (rxn06155), EC 3.8.1.5
   H2O + 1-Haloalkane <-> H+ + 1-Alcohol + Halide  (cytosol)

278. (S)-2-haloacid halidohydrolase (rxn06500), EC 3.8.1.2, 3.8.1.10
   H2O + (S)-2-Haloacid <-> 2 H+ + Halide + (R)-2-Hydroxyacid  (cytosol)

279. UDPgalactose:beta-D-galactosyl-1,4-N-acetyl-D-glucosaminide (rxn06244), EC 2.4.1.87
   UDP-galactose + beta-D-Galactosyl-1,4-N-acetyl-D-glucosaminyl-R <-> UDP + alpha-D-Galactosyl-1,3-beta-D-galactosyl-1,4-N-acetyl-D- glucosaminyl-R  (cytosol)

280. rxn06285, EC 2.1.1.72
   S-Adenosyl-L-methionine + DNA adenine -> S-Adenosyl-homocysteine + H+ + DNA 6-methylaminopurine  (cytosol)

281. tRNA-uridine uracilmutase (rxn06298), EC 5.4.99.12
   tRNA uridine -> tRNA pseudouridine  (cytosol)

282. alpha-L-fucoside fucohydrolase (rxn06328), EC 3.2.1.51
   H2O + alpha-L-Fucoside -> Alcohol + L-Fucose  (cytosol)

283. (3R)-3-Hydroxyacyl-CoA hydro-lyase (rxn06347), EC 4.2.1.17
   (R)-3-Hydroxyacyl-CoA <-> H2O + cis-2,3-Dehydroacyl-CoA  (cytosol)

284. S-Adenosyl-L-methionine:unsaturated-phospholipid methyltransferase (rxn06373), EC 2.1.1.79
   S-Adenosyl-L-methionine + Phospholipid olefinic fatty acid -> S-Adenosyl-homocysteine + H+ + Phospholipid cyclopropane fatty acid  (cytosol)

285. 5,10-Methylenetetrahydrofolate:tRNA-UpsiC (rxn06459), EC 2.1.1.74
   5-10-Methylenetetrahydrofolate + FADH2 + tRNA UpsiC -> FAD + Tetrahydrofolate + tRNA TpsiC  (cytosol)

286. tRNA-guanine:queuine tRNA-ribosyltransferase (rxn06485), EC 2.4.2.29
   Base Q + tRNA guanine -> H+ + Guanine + tRNA queuine  (cytosol)

287. Monoamide of a dicarboxylic acid amidohydrolase (rxn06489), EC 3.5.1.3
   H2O + Monoamide of a dicarboxylic acid -> NH3 + Dicarboxylate  (cytosol)

288. NADH:protein-disulfide oxidoreductase (rxn06525), EC 1.8.1.8
   NAD + Protein dithiol -> NADH + H+ + Protein disulfide  (cytosol)

289. NADPH:protein-disulfide oxidoreductase (rxn06526), EC 1.8.1.8
   NADP + Protein dithiol <-> NADPH + H+ + Protein disulfide  (cytosol)

290. UDPglucose:poly(glycerol-phosphate) alpha-D-glucosyltransferase (rxn06565), EC 2.4.1.52
   UDP-glucose + (Glycerophosphate)n <-> UDP + alpha-D-Glucosylpoly(glycerol phosphate)  (cytosol)

291. S-(2-Hydroxyacyl)glutathione hydrolase (rxn06584), EC 3.1.2.6
   H2O + S-(2-Hydroxyacyl)glutathione -> GSH + 2-Hydroxy carboxylate  (cytosol)

292. arsenate reductase (rxn08171), EC 1.20.4.1
   2 GSH + 2 H+ + Arsenate <-> H2O + Oxidized glutathione + Arsenite  (cytosol)

293. (5-Glutamyl)-peptide:amino-acid 5-glutamyltransferase (rxn06608), EC 2.3.2.2
   H+ + Amino acid + (5-L-Glutamyl)-peptide <-> Peptide + 5-L-Glutamyl amino acid  (cytosol)

294. (5-Glutamyl)-peptide:amino-acid 5-glutamyltransferase (rxn06817), EC 2.3.2.2
   H+ + Se-Methylselenocysteine + (5-L-Glutamyl)-peptide <-> 5-L-Glutamyl-Se-methylselenocysteine + Peptide  (cytosol)

295. Aminoacyl-tRNA aminoacylhydrolase (rxn06624), EC 3.1.1.29
   H2O + N-Substituted aminoacyl-tRNA -> H+ + tRNA + N-Substituted amino acid  (cytosol)

296. Digalactosyl-diacylglycerol galactohydrolase (rxn06701), EC 3.2.1.22
   H2O + DGDG -> Galactose + MGDG  (cytosol)

297. D-Galactosyl-N-acetyl-D-galactosaminyl-(N-acetylneuraminyl)-D- (rxn06751), EC 3.2.1.23
   H2O + GM1 -> Galactose + GM2  (cytosol)

298. Cyanoglycoside glucohydrolase (rxn06823), EC 3.2.1.21
   H2O + Cyanoglycoside -> D-Glucose + Cyanohydrin  (cytosol)

299. rxn06889, EC 1.1.1.1
   cis-3-Chloro-2-propene-1-ol -> 2 H+ + cis-3-Chloroallyl aldehyde  (cytosol)

300. rubredoxin:superoxide oxidoreductase (rxn06958), EC 1.15.1.2
   2 H+ + O2- + Reduced rubredoxin <-> H2O2 + Oxidized rubredoxin  (cytosol)

301. rxn07056, EC 3.5.1.1, 3.5.1.2, 3.5.1.3, 3.5.1.4, 3.5.1.5, 3.5.1.6, 3.5.1.12, 3.5.1.19, 3.5.1.20, 3.5.1.29, 3.5.1.30, 3.5.1.35, 3.5.1.38, 3.5.1.42, 3.5.1.43, 3.5.1.44
   H2O + Amide -> NH3 + Carboxylic acid  (cytosol)

302. NADH:quinone oxidoreductase (rxn07251), EC 1.6.5.2
   NADH + H+ + Chinone -> NAD + Quinol  (cytosol)

303. rxn07846, EC 4.6.1.-
   2 GTP <-> 2 PPi + cdiGMP  (cytosol)

304. 3-oxoacyl-[acyl-carrier-protein] reductase (n-C12:1) (rxn07987), EC 1.1.1.100
   NADPH + H+ + 3-oxo-cis-dodec-5-enoyl-[acyl-carrier protein] -> NADP + (R)-3-hydroxy-cis-dodec-5-enoyl-[acyl-carrier protein]  (cytosol)

305. 3-oxoacyl-[acyl-carrier-protein] reductase (n-C14:1) (rxn07989), EC 1.1.1.100
   NADPH + H+ + 3-oxo-cis-myristol-7-eoyl-[acyl-carrier protein] -> NADP + (R)-3-hydroxy-cis-myristol-7-eoyl-[acyl-carrier protein]  (cytosol)

306. 3-oxoacyl-[acyl-carrier-protein] reductase (n-C16:1) (rxn07991), EC 1.1.1.100
   NADPH + H+ + 3-oxo-cis-palm-9-eoyl-[acyl-carrier protein] -> NADP + (R)-3-hydroxy-cis-palm-9-eoyl-[acyl-carrier protein]  (cytosol)

307. 3-oxoacyl-[acyl-carrier-protein] reductase (n-C18:0) (rxn07992), EC 1.1.1.100
   NADPH + H+ + 3-Oxooctadecanoyl-[acyl-carrier protein] -> NADP + R-3-Hydroxyoctadecanoyl-acyl-carrierprotein-  (cytosol)

308. 3-oxoacyl-[acyl-carrier-protein] reductase (n-C18:1) (rxn07993), EC 1.1.1.100
   NADPH + H+ + 3-oxo-cis-vacc-11-enoyl-[acyl-carrier protein] -> NADP + (R)-3-hydroxy-cis-vacc-11-enoyl-[acyl-carrier protein]  (cytosol)

309. 3-oxoacyl-[acyl-carrier-protein] reductase (n-C4:0) (rxn07994), EC 1.1.1.100
   NADPH + H+ + Acetoacetyl-ACP -> NADP + (R)-3-Hydroxyacyl-[acyl-carrier protein]  (cytosol)

310. Arbutin 6-phosphate glucohydrolase (rxn08025), EC 3.2.1.86
   H2O + Arbutin-6P -> D-glucose-6-phosphate + Quinol  (cytosol)

311. Biotin synthase (rxn08180), EC 2.8.1.6
   S-Adenosyl-L-methionine + S + Dethiobiotin -> L-Methionine + H+ + BIOT + 5'-Deoxyadenosine  (cytosol)

312. cyclopropane fatty acid synthase (Phosphatidylethanolamine, n-C16:0) (rxn08206), EC 2.1.1.79
   2 S-Adenosyl-L-methionine + phosphatidylethanolamine dihexadec-9enoyl -> 2 S-Adenosyl-homocysteine + 3 H+ + cyclopropane phosphatidylethanolamine dihexadec-9,10-cyclo-anoyl  (cytosol)

313. cyclopropane fatty acid synthase (Phosphatidylglycerol, n-C16:0) (rxn08207), EC 2.1.1.79
   2 S-Adenosyl-L-methionine + Phosphatidylglycerol dihexadec-9-enoyl -> 2 S-Adenosyl-homocysteine + 2 H+ + cyclopropane phosphatidylglycerol dihexadec-9,10-cyclo-anoyl  (cytosol)

314. cyclopropane fatty acid synthase (Phosphatidylethanolamine, n-C18:0) (rxn08208), EC 2.1.1.79
   2 S-Adenosyl-L-methionine + phosphatidylethanolamine dioctadec-11-enoyl -> 2 S-Adenosyl-homocysteine + 3 H+ + cyclopropane phosphatidylethanolamine dioctadec-11,12-cyclo-anoyl  (cytosol)

315. cyclopropane fatty acid synthase (Phosphatidylglycerol, n-C18:0) (rxn08209), EC 2.1.1.79
   2 S-Adenosyl-L-methionine + Phosphatidylglycerol dioctadec-11-enoyl -> 2 S-Adenosyl-homocysteine + 2 H+ + cyclopropane phosphatidylglycerol dioctadec-11,12-cyclo-anoyl  (cytosol)

316. diacylglycerol kinase (n-C12:0) (rxn08294), EC 2.7.1.107
   ATP + 1,2-Diacyl-sn-glycerol didodecanoyl -> ADP + 1,2-didodecanoyl-sn-glycerol 3-phosphate  (cytosol)

317. diacylglycerol kinase (n-C14:0) (rxn08295), EC 2.7.1.107
   ATP + 1,2-Diacyl-sn-glycerol ditetradecanoyl -> ADP + 1,2-ditetradecanoyl-sn-glycerol 3-phosphate  (cytosol)

318. diacylglycerol kinase (n-C14:1) (rxn08296), EC 2.7.1.107
   ATP + 1,2-Diacyl-sn-glycerol ditetradec-7-enoyl -> ADP + 1,2-ditetradec-7-enoyl-sn-glycerol 3-phosphate  (cytosol)

319. diacylglycerol kinase (n-C16:0) (rxn08297), EC 2.7.1.107
   ATP + 1,2-Diacyl-sn-glycerol dihexadecanoyl -> ADP + 1,2-dihexadecanoyl-sn-glycerol 3-phosphate  (cytosol)